One subsystem of Andres (Talon-Jost/SynCom), a genome-scale metabolic model of an organism or community that the file does not name: 9 reactions and 3 genes.

1. L-Arginine amidinohydrolase, EC 3.5.3.1
   H2O + L-Arginine -> Urea + Ornithine  (cytosol)

2. L-Ornithine:2-oxo-acid aminotransferase, EC 2.6.1.13
   2-Oxoglutarate + Ornithine <-> L-Glutamate + L-Glutamate5-semialdehyde  (cytosol)
   Genes: gnl_DSMZ_unitig_0_quiver_consensus_242354_243622

3. L-glutamate 5-semialdehyde dehydratase (spontaneous)
   L-Glutamate5-semialdehyde -> H2O + H+ + 1-Pyrroline-5-carboxylate  (cytosol)

4. L-Proline:NAD+ 5-oxidoreductase, EC 1.5.1.2
   2 H+ + NADH + 1-Pyrroline-5-carboxylate -> NAD + L-Proline  (cytosol)
   Genes: gnl_DSMZ_unitig_0_quiver_consensus_6607469_6608284

5. proline oxidase, EC 1.5.5.2
   L-Proline + Ubiquinone-8 -> H+ + 1-Pyrroline-5-carboxylate + Ubiquinol-8  (cytosol)
   Genes: gnl_DSMZ_unitig_0_quiver_consensus_582488_578565 or gnl_DSMZ_unitig_0_quiver_consensus_6607469_6608284

6. L-Proline:NADP+ 5-oxidoreductase, EC 1.5.1.2
   2 H+ + NADPH + 1-Pyrroline-5-carboxylate -> NADP + L-Proline  (cytosol)
   Genes: gnl_DSMZ_unitig_0_quiver_consensus_6607469_6608284

7. L-ornithine:2-oxoglutarate aminotransferase, EC 2.6.1.13
   2-Oxoglutarate + Ornithine -> H2O + H+ + L-Glutamate + 3,4-Dihydro-2H-Pyrrole-2-carboxylate  (cytosol)
   Genes: gnl_DSMZ_unitig_0_quiver_consensus_242354_243622

8. trans-4-Hydroxy-L-proline:NAD+ 5-oxidoreductase, EC 1.5.1.2
   NAD + trans-4-Hydroxy-L-proline -> 2 H+ + NADH + 3-Hydroxy-L-1-pyrroline-5-carboxylate  (cytosol)
   Genes: gnl_DSMZ_unitig_0_quiver_consensus_6607469_6608284

9. trans-4-Hydroxy-L-proline:NADP+ 5-oxidoreductase, EC 1.5.1.2
   NADP + trans-4-Hydroxy-L-proline -> 2 H+ + NADPH + 3-Hydroxy-L-1-pyrroline-5-carboxylate  (cytosol)
   Genes: gnl_DSMZ_unitig_0_quiver_consensus_6607469_6608284

Genes: gnl_DSMZ_unitig_0_quiver_consensus_242354_243622, gnl_DSMZ_unitig_0_quiver_consensus_6607469_6608284, gnl_DSMZ_unitig_0_quiver_consensus_582488_578565

Subsystem: L-arginine degradation VI (arginase 2 pathway)